# De Novo Triacylglycerol Biosynthesis TG(22:0/18:2(9Z,12Z)/24:1(15Z)) (SMP0019817, PW020692)

Organism: Homo sapiens
Category: Metabolic

## Description
A triglyceride (TG, triacylglycerol, TAG, or triacylglyceride) is an ester derived from glycerol and three fatty acids. Triglycerides are the main constituents of body fat in humans and other animals, as well as vegetable fat. They are also present in the blood to enable the bidirectional transference of adipose fat and blood glucose from the liver, and are a major component of human skin oils. (Wikipedia) De novo biosynthesis of triglycerides is also known as the phosphatidic acid pathway, and it is mainly associated with the liver and adipose tissue. All membrane-localized enzymes are coloured dark green in the image. First, dihydroxyacetone phosphate (or glycerone phosphate) from glycolysis is used by the cytosolic enzyme glycerol-3-phosphate dehydrogenase [NAD(+)] to synthesize sn-glycerol 3-phosphate. Second, the mitochondrial outer membrane enzyme glycerol-3-phosphate acyltransferase esterifies an acyl-group to the sn-1 position of sn-glycerol 3-phosphate to form 1-acyl-sn-glycerol 3-phosphate (lysophosphatidic acid or LPA). The next three steps are localized to the endoplasmic reticulum membrane. The enzyme 1-acyl-sn-glycerol-3-phosphate acyltransferase converts LPA into phosphatidic acid (1,2-diacyl-sn-glycerol 3-phosphate) by esterifying an acyl-group to the sn-2 position of the glycerol backbone. Next, magnesium-dependent phosphatidate phosphatase catalyzes the conversion of phosphatidic acid into diacylglycerol. Last, the enzyme diacylglycerol O-acyltransferase synthesizes triacylglycerol from diacylglycerol and a fatty acyl-CoA.

## Proteins
Glycerol-3-phosphate acyltransferase 1, mitochondrial (GPAM, Q9HCL2); Glycerol-3-phosphate dehydrogenase [NAD(+)], cytoplasmic (GPD1, P21695); 1-acyl-sn-glycerol-3-phosphate acyltransferase alpha (AGPAT1, Q99943); Diacylglycerol O-acyltransferase 1 (DGAT1, O75907); Phosphatidate phosphatase LPIN1 (LPIN1, Q14693)

## Metabolites
Coenzyme A; DG(22:0/18:2(9Z,12Z)/0:0); Dihydroxyacetone phosphate; Docosanoyl-CoA; Glycerol 3-phosphate; Hydrogen Ion; LPA(22:0/0:0); Linoleoyl-CoA; NAD; NADH; Nervonoyl-CoA; PA(22:0/18:2(9Z,12Z)); Phosphate; TG(22:0/18:2(9Z,12Z)/24:1(15Z)); Water

## Steps
1. NADH + Dihydroxyacetone phosphate + Hydrogen Ion => NAD + Glycerol 3-phosphate; catalysed by Glycerol-3-phosphate dehydrogenase [NAD(+)], cytoplasmic (GPD1)
2. Docosanoyl-CoA + Glycerol 3-phosphate => Coenzyme A + LPA(22:0/0:0); catalysed by Glycerol-3-phosphate acyltransferase 1, mitochondrial (GPAM)
3. Linoleoyl-CoA + LPA(22:0/0:0) => Coenzyme A + PA(22:0/18:2(9Z,12Z)); catalysed by 1-acyl-sn-glycerol-3-phosphate acyltransferase alpha (AGPAT1)
4. PA(22:0/18:2(9Z,12Z)) + Water => Phosphate + DG(22:0/18:2(9Z,12Z)/0:0); catalysed by Phosphatidate phosphatase LPIN1 (LPIN1)
5. Nervonoyl-CoA + DG(22:0/18:2(9Z,12Z)/0:0) => Coenzyme A + TG(22:0/18:2(9Z,12Z)/24:1(15Z)); catalysed by Diacylglycerol O-acyltransferase 1 (DGAT1)

## Linked pathways
Glycolysis via Dihydroxyacetone phosphate

## References
PMID 18238778, PMID 21873652, PMID 16214399, PMID 8944226, PMID 24549054, PMID 7772607, PMID 14702039, PMID 17974005